One subsystem of AGORA2 Helicobacter pylori UM054, a genome-scale metabolic model of Helicobacter pylori UM054, version 2.01: 4 reactions and 1 gene.
Reactions are grouped by the subsystem they have in other AGORA2 strains.

1. Chloramphenicol Microbiota nitroreduction
   Chloramphenicol + H+ + NADPH <-> H2O + NADP+ + Nitrosochloramphenicol  (cytoplasm)
   Genes: 1287062.3.566.peg

2. Cytochrome Cbb3 oxidase (Ubiquinol), periplasmatic
   4 H+ [cytoplasm] + 0.5 O2 [cytoplasm] + Ubiquinol-8 [cytoplasm] -> H2O [cytoplasm] + 4 H+ [periplasm] + Ubiquinone-8 [cytoplasm]

3. Clonazepam Microbiota nitroreduction
   Clonazepam + 3 H+ + 3 NADPH <-> 7-Aminoclonazepam + 2 H2O + 3 NADP+  (cytoplasm)
   Genes: 1287062.3.566.peg

4. Nitrazepam Microbiota nitroreduction
   3 H+ + 3 NADPH + Nitrazepam, Benzalin, Neozepam <-> 7-Amino Nitrozepam + 2 H2O + 3 NADP+  (cytoplasm)
   Genes: 1287062.3.566.peg

Subsystem: Drug metabolism